Aminosugar metabolism in Lachnoclostridium nov ERR1022273
Subsystem of AGORA2 Lachnoclostridium nov ERR1022273, a genome-scale metabolic model of Lachnoclostridium nov ERR1022273, version 2.01. It holds 11 reactions and 17 genes.
Reactions are grouped by the subsystem they have in other AGORA2 strains.

1. N-Acetylglucosamine-6-Phosphate Deacetylase (AGDC), EC 3.5.1.25
   N-acetyl-D-glucosamine 6-phosphate(2-) + H2O -> Acetate + D-Glucosamine 6-phosphate  (cytoplasm)
   Genes: ERR1022273.contigs.RAST.CDS.2270
   Rhea 22939; KEGG R02059; MetaNetX MNXR95528

2. Glucosamine-6-Phosphate Deaminase (G6PDA), EC 3.5.99.6
   D-Glucosamine 6-phosphate + H2O -> D-Fructose 6-phosphate + Ammonium  (cytoplasm)
   Genes: ERR1022273.contigs.RAST.CDS.2269
   Rhea 12175; KEGG R00765; MetaNetX MNXR99905

3. Glutamine-Fructose-6-Phosphate Transaminase (GF6PTA), EC 2.6.1.16
   D-Fructose 6-phosphate + L-glutamine -> D-Glucosamine 6-phosphate + L-glutamate  (cytoplasm)
   Genes: ERR1022273.contigs.RAST.CDS.2106
   MetaNetX MNXR100107

4. Hexosaminidase (AHEXASE3), EC 3.2.1.52
   N,N-diacetylchitobiose + H2O <-> 2 N-acetyl-D-glucosamine  (cytoplasm)
   Genes: ERR1022273.contigs.RAST.CDS.1896 or ERR1022273.contigs.RAST.CDS.2028 or ERR1022273.contigs.RAST.CDS.235 or ERR1022273.contigs.RAST.CDS.2868 or ERR1022273.contigs.RAST.CDS.1901
   MetaNetX MNXR5635

5. UDP-N-Acetylglucosamine Diphosphorylase (UAGDP), EC 2.7.7.23
   N-Acetyl-D-glucosamine 1-phosphate + H+ + UTP -> Diphosphate + UDP-N-acetyl-alpha-D-glucosamine(2-)  (cytoplasm)
   Genes: unknown gene and ERR1022273.contigs.RAST.CDS.430
   MetaNetX MNXR105033

6. UDP-N-acetylglucosamine 2-epimerase (UAG2E), EC 5.1.3.14
   UDP-N-acetyl-alpha-D-glucosamine(2-) <-> UDP-N-acetyl-D-mannosamine  (cytoplasm)
   Genes: ERR1022273.contigs.RAST.CDS.2088 or ERR1022273.contigs.RAST.CDS.2141
   MetaNetX MNXR55976

7. beta-1,4-N-acetylmannosaminyltransferase (UACMAMAT), EC 2.4.1.187
   UDP-N-acetyl-D-mannosamine + Undecaprenyl diphospho N-acetyl-glucosamine <-> N-Acetyl-beta-D-mannosaminyl-1,4-N-acetyl-D- glucosaminyldiphosphoundecaprenol + H+ + UDP  (cytoplasm)
   Genes: ERR1022273.contigs.RAST.CDS.2090
   MetaNetX MNXR71097

8. UDP-N-acetyl-D-glucosamine 2-epimerase (Hydrolysis) (UAG2EMA), EC 3.2.1.183, 5.1.3.14, 5.1.3.7
   H2O + UDP-N-acetyl-alpha-D-glucosamine(2-) <-> N-acetyl-D-mannosamine + H+ + UDP  (cytoplasm)
   Genes: ERR1022273.contigs.RAST.CDS.2141 or ERR1022273.contigs.RAST.CDS.2088
   KEGG R00414; MetaNetX MNXR105025

9. UDP-N-Acetylglucosamine 4-Epimerase (UAG4E), EC 5.1.3.7
   UDP-N-acetyl-alpha-D-glucosamine(2-) <-> UDP-N-acetyl-D-galactosamine(2-)  (cytoplasm)
   Genes: ERR1022273.contigs.RAST.CDS.2839 or ERR1022273.contigs.RAST.CDS.2299
   MetaNetX MNXR55978

10. UDP-N-acetylglucosamine 1-carboxyvinyltransferase (EC 2.5.1.7) (UAGCVT_r)
   Phosphoenolpyruvate + UDP-N-acetyl-alpha-D-glucosamine(2-) <-> phosphate + UDP-N-acetyl-3-O-(1-carboxyvinyl)-D-glucosamine  (cytoplasm)
   Genes: ERR1022273.contigs.RAST.CDS.1051 or ERR1022273.contigs.RAST.CDS.2682
   MetaNetX MNXR55980

11. UDPgalactopyranose mutase (UDPGALM), EC 5.4.99.9
   UDP-D-galactose(2-) -> UDP-D-galacto-1,4-furanose  (cytoplasm)
   Genes: ERR1022273.contigs.RAST.CDS.1929
   MetaNetX MNXR55999